A KEGG organism pathway
Organism: Malaciobacter molluscorum (Prokaryotes > Bacteria > Campylobacterota > Malaciobacter) (part 1 of 6)
Derived from the reference map by orthology, which does not show that the pathway is active here.

Reaction sequence 1
(1) Acetyl-[acyl-carrier protein] + Malonyl-[acyl-carrier protein] <=> Acetoacetyl-[acp]. Acetyl-[acyl-carrier protein] + Malonyl-[acyl-carrier protein] <=> Acetoacetyl-[acp] + CO2 + Acyl-carrier protein (R04355, EC 2.3.1.179). Catalysed by 3-oxoacyl-[acyl-carrier-protein] synthase II: fabF (AMOL_0332).
(2) Acetoacetyl-[acp] <=> (3R)-3-Hydroxybutanoyl-[acyl-carrier protein]. (3R)-3-Hydroxybutanoyl-[acyl-carrier protein] + NADP+ <=> Acetoacetyl-[acp] + NADPH + H+ (R04533, EC 1.1.1.100). Catalysed by 3-oxoacyl-[acyl-carrier protein] reductase: fabG (AMOL_0334), AMOL_0688.
(3) (3R)-3-Hydroxybutanoyl-[acyl-carrier protein] <=> But-2-enoyl-[acyl-carrier protein]. (3R)-3-Hydroxybutanoyl-[acyl-carrier protein] <=> But-2-enoyl-[acyl-carrier protein] + H2O (R04428, EC 4.2.1.59). Catalysed by 3-hydroxyacyl-[acyl-carrier-protein] dehydratase: fabZ (AMOL_2666).
(4) But-2-enoyl-[acyl-carrier protein] <=> Butyryl-[acp]. Butyryl-[acp] + NAD+ <=> But-2-enoyl-[acyl-carrier protein] + NADH + H+ (R04429, EC 1.3.1.9). Catalysed by enoyl-[acyl-carrier protein] reductase I: fabI (AMOL_0264). Alternatively: Butyryl-[acp] + NADP+ <=> But-2-enoyl-[acyl-carrier protein] + NADPH + H+ (R04430, EC 1.3.1.10). Catalysed by enoyl-[acyl-carrier protein] reductase I: fabI.
(5) Butyryl-[acp] + Malonyl-[acyl-carrier protein] <=> 3-Oxohexanoyl-[acp]. Butyryl-[acp] + Malonyl-[acyl-carrier protein] <=> 3-Oxohexanoyl-[acp] + CO2 + Acyl-carrier protein (R04952, EC 2.3.1.179). Catalysed by 3-oxoacyl-[acyl-carrier-protein] synthase II: fabF.
(6) 3-Oxohexanoyl-[acp] <=> (3R)-3-Hydroxyhexanoyl-[acyl-carrier protein]. (3R)-3-Hydroxyhexanoyl-[acyl-carrier protein] + NADP+ <=> 3-Oxohexanoyl-[acp] + NADPH + H+ (R04953, EC 1.1.1.100). Catalysed by 3-oxoacyl-[acyl-carrier protein] reductase: fabG, AMOL_0688.
(7) (3R)-3-Hydroxyhexanoyl-[acyl-carrier protein] <=> trans-Hex-2-enoyl-[acp]. (3R)-3-Hydroxyhexanoyl-[acyl-carrier protein] <=> trans-Hex-2-enoyl-[acp] + H2O (R04954, EC 4.2.1.59). Catalysed by 3-hydroxyacyl-[acyl-carrier-protein] dehydratase: fabZ.
(8) trans-Hex-2-enoyl-[acp] <=> Hexanoyl-[acp]. Hexanoyl-[acp] + NAD+ <=> trans-Hex-2-enoyl-[acp] + NADH + H+ (R04955, EC 1.3.1.9). Catalysed by enoyl-[acyl-carrier protein] reductase I: fabI. Alternatively: Hexanoyl-[acp] + NADP+ <=> trans-Hex-2-enoyl-[acp] + NADPH + H+ (R04956, EC 1.3.1.10). Catalysed by enoyl-[acyl-carrier protein] reductase I: fabI.
(9) Hexanoyl-[acp] + Malonyl-[acyl-carrier protein] <=> 3-Oxooctanoyl-[acp]. Hexanoyl-[acp] + Malonyl-[acyl-carrier protein] <=> 3-Oxooctanoyl-[acp] + CO2 + Acyl-carrier protein (R04957, EC 2.3.1.179). Catalysed by 3-oxoacyl-[acyl-carrier-protein] synthase II: fabF.
(10) 3-Oxooctanoyl-[acp] <=> (3R)-3-Hydroxyoctanoyl-[acyl-carrier protein]. (3R)-3-Hydroxyoctanoyl-[acyl-carrier protein] + NADP+ <=> 3-Oxooctanoyl-[acp] + NADPH + H+ (R04536, EC 1.1.1.100). Catalysed by 3-oxoacyl-[acyl-carrier protein] reductase: fabG, AMOL_0688.
(11) (3R)-3-Hydroxyoctanoyl-[acyl-carrier protein] <=> trans-Oct-2-enoyl-[acp]. (3R)-3-Hydroxyoctanoyl-[acyl-carrier protein] <=> trans-Oct-2-enoyl-[acp] + H2O (R04537, EC 4.2.1.59). Catalysed by 3-hydroxyacyl-[acyl-carrier-protein] dehydratase: fabZ.
(12) trans-Oct-2-enoyl-[acp] <=> Octanoyl-[acp]. Octanoyl-[acp] + NAD+ <=> trans-Oct-2-enoyl-[acp] + NADH + H+ (R04958, EC 1.3.1.9). Catalysed by enoyl-[acyl-carrier protein] reductase I: fabI. Alternatively: Octanoyl-[acp] + NADP+ <=> trans-Oct-2-enoyl-[acp] + NADPH + H+ (R04959, EC 1.3.1.10). Catalysed by enoyl-[acyl-carrier protein] reductase I: fabI.
(13) Octanoyl-[acp] + Malonyl-[acyl-carrier protein] <=> 3-Oxodecanoyl-[acp]. Octanoyl-[acp] + Malonyl-[acyl-carrier protein] <=> 3-Oxodecanoyl-[acp] + CO2 + Acyl-carrier protein (R04960, EC 2.3.1.179). Catalysed by 3-oxoacyl-[acyl-carrier-protein] synthase II: fabF.
(14) 3-Oxodecanoyl-[acp] <=> (3R)-3-Hydroxydecanoyl-[acyl-carrier protein]. (3R)-3-Hydroxydecanoyl-[acyl-carrier protein] + NADP+ <=> 3-Oxodecanoyl-[acp] + NADPH (R04534, EC 1.1.1.100). Catalysed by 3-oxoacyl-[acyl-carrier protein] reductase: fabG, AMOL_0688.
(15) (3R)-3-Hydroxydecanoyl-[acyl-carrier protein] <=> trans-Dec-2-enoyl-[acp]. (3R)-3-Hydroxydecanoyl-[acyl-carrier protein] <=> trans-Dec-2-enoyl-[acp] + H2O (R04535, EC 4.2.1.59). Catalysed by 3-hydroxyacyl-[acyl-carrier-protein] dehydratase: fabZ.
(16) trans-Dec-2-enoyl-[acp] <=> Decanoyl-[acp]. Decanoyl-[acp] + NAD+ <=> trans-Dec-2-enoyl-[acp] + NADH + H+ (R04961, EC 1.3.1.9). Catalysed by enoyl-[acyl-carrier protein] reductase I: fabI. Alternatively: Decanoyl-[acp] + NADP+ <=> trans-Dec-2-enoyl-[acp] + NADPH + H+ (R04962, EC 1.3.1.10). Catalysed by enoyl-[acyl-carrier protein] reductase I: fabI.
(17) Decanoyl-[acp] + Malonyl-[acyl-carrier protein] <=> 3-Oxododecanoyl-[acp]. Decanoyl-[acp] + Malonyl-[acyl-carrier protein] <=> 3-Oxododecanoyl-[acp] + CO2 + Acyl-carrier protein (R04963, EC 2.3.1.179). Catalysed by 3-oxoacyl-[acyl-carrier-protein] synthase II: fabF.
(18) 3-Oxododecanoyl-[acp] <=> (3R)-3-Hydroxydodecanoyl-[acyl-carrier protein]. (3R)-3-Hydroxydodecanoyl-[acyl-carrier protein] + NADP+ <=> 3-Oxododecanoyl-[acp] + NADPH + H+ (R04964, EC 1.1.1.100). Catalysed by 3-oxoacyl-[acyl-carrier protein] reductase: fabG, AMOL_0688.
(19) (3R)-3-Hydroxydodecanoyl-[acyl-carrier protein] <=> trans-Dodec-2-enoyl-[acp]. (3R)-3-Hydroxydodecanoyl-[acyl-carrier protein] <=> trans-Dodec-2-enoyl-[acp] + H2O (R04965, EC 4.2.1.59). Catalysed by 3-hydroxyacyl-[acyl-carrier-protein] dehydratase: fabZ.
(20) trans-Dodec-2-enoyl-[acp] <=> Dodecanoyl-[acyl-carrier protein]. Dodecanoyl-[acyl-carrier protein] + NAD+ <=> trans-Dodec-2-enoyl-[acp] + NADH + H+ (R04724, EC 1.3.1.9). Catalysed by enoyl-[acyl-carrier protein] reductase I: fabI. Alternatively: Dodecanoyl-[acyl-carrier protein] + NADP+ <=> trans-Dodec-2-enoyl-[acp] + NADPH + H+ (R04725, EC 1.3.1.10). Catalysed by enoyl-[acyl-carrier protein] reductase I: fabI.
(21) Dodecanoyl-[acyl-carrier protein] + Malonyl-[acyl-carrier protein] <=> 3-Oxotetradecanoyl-[acp]. Dodecanoyl-[acyl-carrier protein] + Malonyl-[acyl-carrier protein] <=> 3-Oxotetradecanoyl-[acp] + CO2 + Acyl-carrier protein (R04726, EC 2.3.1.179). Catalysed by 3-oxoacyl-[acyl-carrier-protein] synthase II: fabF.
(22) 3-Oxotetradecanoyl-[acp] <=> (3R)-3-Hydroxytetradecanoyl-[acyl-carrier protein]. (3R)-3-Hydroxytetradecanoyl-[acyl-carrier protein] + NADP+ <=> 3-Oxotetradecanoyl-[acp] + NADPH + H+ (R04566, EC 1.1.1.100). Catalysed by 3-oxoacyl-[acyl-carrier protein] reductase: fabG, AMOL_0688.
(23) (3R)-3-Hydroxytetradecanoyl-[acyl-carrier protein] <=> trans-Tetradec-2-enoyl-[acp]. (3R)-3-Hydroxytetradecanoyl-[acyl-carrier protein] <=> trans-Tetradec-2-enoyl-[acp] + H2O (R04568, EC 4.2.1.59). Catalysed by 3-hydroxyacyl-[acyl-carrier-protein] dehydratase: fabZ.
(24) trans-Tetradec-2-enoyl-[acp] <=> Tetradecanoyl-[acp]. Tetradecanoyl-[acp] + NAD+ <=> trans-Tetradec-2-enoyl-[acp] + NADH + H+ (R04966, EC 1.3.1.9). Catalysed by enoyl-[acyl-carrier protein] reductase I: fabI. Alternatively: Tetradecanoyl-[acp] + NADP+ <=> trans-Tetradec-2-enoyl-[acp] + NADPH + H+ (R04967, EC 1.3.1.10). Catalysed by enoyl-[acyl-carrier protein] reductase I: fabI.
(25) Tetradecanoyl-[acp] + Malonyl-[acyl-carrier protein] <=> 3-Oxohexadecanoyl-[acp]. Tetradecanoyl-[acp] + Malonyl-[acyl-carrier protein] <=> 3-Oxohexadecanoyl-[acp] + CO2 + Acyl-carrier protein (R04968, EC 2.3.1.179). Catalysed by 3-oxoacyl-[acyl-carrier-protein] synthase II: fabF.
(26) 3-Oxohexadecanoyl-[acp] <=> (3R)-3-Hydroxypalmitoyl-[acyl-carrier protein]. (3R)-3-Hydroxypalmitoyl-[acyl-carrier protein] + NADP+ <=> 3-Oxohexadecanoyl-[acp] + NADPH + H+ (R04543, EC 1.1.1.100). Catalysed by 3-oxoacyl-[acyl-carrier protein] reductase: fabG, AMOL_0688.
(27) (3R)-3-Hydroxypalmitoyl-[acyl-carrier protein] <=> trans-Hexadec-2-enoyl-[acp]. (3R)-3-Hydroxypalmitoyl-[acyl-carrier protein] <=> trans-Hexadec-2-enoyl-[acp] + H2O (R04544, EC 4.2.1.59). Catalysed by 3-hydroxyacyl-[acyl-carrier-protein] dehydratase: fabZ.
(28) trans-Hexadec-2-enoyl-[acp] <=> Hexadecanoyl-[acp]. Hexadecanoyl-[acp] + NAD+ <=> trans-Hexadec-2-enoyl-[acp] + NADH + H+ (R04969, EC 1.3.1.9). Catalysed by enoyl-[acyl-carrier protein] reductase I: fabI. Alternatively: Hexadecanoyl-[acp] + NADP+ <=> trans-Hexadec-2-enoyl-[acp] + NADPH + H+ (R04970, EC 1.3.1.10). Catalysed by enoyl-[acyl-carrier protein] reductase I: fabI.

Reaction sequence 2 (genes listed for only part of it)
(1) Palmitoyl-CoA <=> trans-Hexadec-2-enoyl-CoA. Palmitoyl-CoA + FAD <=> trans-Hexadec-2-enoyl-CoA + FADH2 (R01279, EC 1.3.99.-). Catalysed by acyl-CoA dehydrogenase: fadE (AMOL_1069).
(2) trans-Hexadec-2-enoyl-CoA <=> (S)-3-Hydroxyhexadecanoyl-CoA. (S)-3-Hydroxyhexadecanoyl-CoA <=> trans-Hexadec-2-enoyl-CoA + H2O (R04738, EC 4.2.1.17). Catalysed by 3-hydroxyacyl-CoA dehydrogenase / enoyl-CoA hydratase / 3-hydroxybutyryl-CoA epimerase: fadJ (AMOL_1070).
(3) (S)-3-Hydroxyhexadecanoyl-CoA <=> 3-Oxopalmitoyl-CoA. (S)-3-Hydroxyhexadecanoyl-CoA + NAD+ <=> 3-Oxopalmitoyl-CoA + NADH + H+ (R04737, EC 1.1.1.35). Catalysed by 3-hydroxyacyl-CoA dehydrogenase / enoyl-CoA hydratase / 3-hydroxybutyryl-CoA epimerase: fadJ.
(4) 3-Oxopalmitoyl-CoA <=> Tetradecanoyl-CoA + Acetyl-CoA. Tetradecanoyl-CoA + Acetyl-CoA <=> CoA + 3-Oxopalmitoyl-CoA (R03991, EC 2.3.1.16). Catalysed by acetyl-CoA acyltransferase: fadI (AMOL_1071).
(5) Tetradecanoyl-CoA <=> trans-Tetradec-2-enoyl-CoA. Tetradecanoyl-CoA + FAD <=> trans-Tetradec-2-enoyl-CoA + FADH2 (R03990, EC 1.3.99.-). Catalysed by acyl-CoA dehydrogenase: fadE.
(6) trans-Tetradec-2-enoyl-CoA <=> (S)-3-Hydroxytetradecanoyl-CoA. (S)-3-Hydroxytetradecanoyl-CoA <=> trans-Tetradec-2-enoyl-CoA + H2O (R04740, EC 4.2.1.17). Catalysed by 3-hydroxyacyl-CoA dehydrogenase / enoyl-CoA hydratase / 3-hydroxybutyryl-CoA epimerase: fadJ.
(7) (S)-3-Hydroxytetradecanoyl-CoA <=> 3-Oxotetradecanoyl-CoA. (S)-3-Hydroxytetradecanoyl-CoA + NAD+ <=> 3-Oxotetradecanoyl-CoA + NADH (R04739, EC 1.1.1.35). Catalysed by 3-hydroxyacyl-CoA dehydrogenase / enoyl-CoA hydratase / 3-hydroxybutyryl-CoA epimerase: fadJ.
(8) 3-Oxotetradecanoyl-CoA <=> Lauroyl-CoA + Acetyl-CoA. Lauroyl-CoA + Acetyl-CoA <=> CoA + 3-Oxotetradecanoyl-CoA (R03858, EC 2.3.1.16). Catalysed by acetyl-CoA acyltransferase: fadI.
(9) Lauroyl-CoA <=> 2-trans-Dodecenoyl-CoA. Lauroyl-CoA + FAD <=> 2-trans-Dodecenoyl-CoA + FADH2 (R03857, EC 1.3.99.-). Catalysed by acyl-CoA dehydrogenase: fadE.
(10) 2-trans-Dodecenoyl-CoA <=> (S)-3-Hydroxydodecanoyl-CoA. (S)-3-Hydroxydodecanoyl-CoA <=> 2-trans-Dodecenoyl-CoA + H2O (R04170, EC 4.2.1.17). Catalysed by 3-hydroxyacyl-CoA dehydrogenase / enoyl-CoA hydratase / 3-hydroxybutyryl-CoA epimerase: fadJ.
(11) (S)-3-Hydroxydodecanoyl-CoA <=> 3-Oxododecanoyl-CoA. (S)-3-Hydroxydodecanoyl-CoA + NAD+ <=> 3-Oxododecanoyl-CoA + NADH + H+ (R04741, EC 1.1.1.35). Catalysed by 3-hydroxyacyl-CoA dehydrogenase / enoyl-CoA hydratase / 3-hydroxybutyryl-CoA epimerase: fadJ.
(12) 3-Oxododecanoyl-CoA <=> Decanoyl-CoA + Acetyl-CoA. Decanoyl-CoA + Acetyl-CoA <=> CoA + 3-Oxododecanoyl-CoA (R04742, EC 2.3.1.16). Catalysed by acetyl-CoA acyltransferase: fadI.
(13) Decanoyl-CoA <=> trans-Dec-2-enoyl-CoA. Decanoyl-CoA + FAD <=> trans-Dec-2-enoyl-CoA + FADH2 (R04754, EC 1.3.99.-). Catalysed by acyl-CoA dehydrogenase: fadE.
(14) trans-Dec-2-enoyl-CoA <=> (S)-Hydroxydecanoyl-CoA. (S)-Hydroxydecanoyl-CoA <=> trans-Dec-2-enoyl-CoA + H2O (R04744, EC 4.2.1.17). Catalysed by 3-hydroxyacyl-CoA dehydrogenase / enoyl-CoA hydratase / 3-hydroxybutyryl-CoA epimerase: fadJ.
(15) (S)-Hydroxydecanoyl-CoA <=> 3-Oxodecanoyl-CoA. Reaction R04743. No gene is listed for this step.
(16) 3-Oxodecanoyl-CoA <=> Octanoyl-CoA + Acetyl-CoA. Octanoyl-CoA + Acetyl-CoA <=> CoA + 3-Oxodecanoyl-CoA (R03778, EC 2.3.1.16). Catalysed by acetyl-CoA acyltransferase: fadI.
(17) Octanoyl-CoA <=> trans-Oct-2-enoyl-CoA. Octanoyl-CoA + FAD <=> trans-Oct-2-enoyl-CoA + FADH2 (R03777, EC 1.3.99.-). Catalysed by acyl-CoA dehydrogenase: fadE.
(18) trans-Oct-2-enoyl-CoA <=> (S)-3-Hydroxyoctanoyl-CoA. (S)-3-Hydroxyoctanoyl-CoA <=> trans-Oct-2-enoyl-CoA + H2O (R04746, EC 4.2.1.17). Catalysed by 3-hydroxyacyl-CoA dehydrogenase / enoyl-CoA hydratase / 3-hydroxybutyryl-CoA epimerase: fadJ.
(19) (S)-3-Hydroxyoctanoyl-CoA <=> 3-Oxooctanoyl-CoA. (S)-3-Hydroxyoctanoyl-CoA + NAD+ <=> 3-Oxooctanoyl-CoA + NADH + H+ (R04745, EC 1.1.1.35). Catalysed by 3-hydroxyacyl-CoA dehydrogenase / enoyl-CoA hydratase / 3-hydroxybutyryl-CoA epimerase: fadJ.
(20) 3-Oxooctanoyl-CoA <=> Hexanoyl-CoA + Acetyl-CoA. Hexanoyl-CoA + Acetyl-CoA <=> CoA + 3-Oxooctanoyl-CoA (R04747, EC 2.3.1.16). Catalysed by acetyl-CoA acyltransferase: fadI.
(21) Hexanoyl-CoA <=> trans-Hex-2-enoyl-CoA. Hexanoyl-CoA + FAD <=> trans-Hex-2-enoyl-CoA + FADH2 (R04751, EC 1.3.99.-). Catalysed by acyl-CoA dehydrogenase: fadE.
(22) trans-Hex-2-enoyl-CoA <=> (S)-Hydroxyhexanoyl-CoA. (S)-Hydroxyhexanoyl-CoA <=> trans-Hex-2-enoyl-CoA + H2O (R04749, EC 4.2.1.17). Catalysed by 3-hydroxyacyl-CoA dehydrogenase / enoyl-CoA hydratase / 3-hydroxybutyryl-CoA epimerase: fadJ.
(23) (S)-Hydroxyhexanoyl-CoA <=> 3-Oxohexanoyl-CoA. (S)-Hydroxyhexanoyl-CoA + NAD+ <=> 3-Oxohexanoyl-CoA + NADH + H+ (R04748, EC 1.1.1.35). Catalysed by 3-hydroxyacyl-CoA dehydrogenase / enoyl-CoA hydratase / 3-hydroxybutyryl-CoA epimerase: fadJ.
(24) 3-Oxohexanoyl-CoA <=> Butanoyl-CoA + Acetyl-CoA. Acetyl-CoA + Butanoyl-CoA <=> CoA + 3-Oxohexanoyl-CoA (R01177, EC 2.3.1.16). Catalysed by acetyl-CoA acyltransferase: fadI.
(25) Butanoyl-CoA <=> Crotonoyl-CoA. Butanoyl-CoA + FAD <=> FADH2 + Crotonoyl-CoA (R01175, EC 1.3.99.-). Catalysed by acyl-CoA dehydrogenase: fadE.
(26) Crotonoyl-CoA <=> (S)-3-Hydroxybutanoyl-CoA. (S)-3-Hydroxybutanoyl-CoA <=> Crotonoyl-CoA + H2O (R03026, EC 4.2.1.17). Catalysed by 3-hydroxyacyl-CoA dehydrogenase / enoyl-CoA hydratase / 3-hydroxybutyryl-CoA epimerase: fadJ.
(27) (S)-3-Hydroxybutanoyl-CoA <=> Acetoacetyl-CoA. (S)-3-Hydroxybutanoyl-CoA + NAD+ <=> Acetoacetyl-CoA + NADH + H+ (R01975, EC 1.1.1.35). Catalysed by 3-hydroxyacyl-CoA dehydrogenase / enoyl-CoA hydratase / 3-hydroxybutyryl-CoA epimerase: fadJ.
(28) Acetoacetyl-CoA <=> Acetyl-CoA. 2 Acetyl-CoA <=> CoA + Acetoacetyl-CoA (R00238, EC 2.3.1.16). Catalysed by acetyl-CoA acyltransferase: fadI.

Reaction sequence 3
(1) Pyruvate <=> (S)-2-Acetolactate. (S)-2-Acetolactate + CO2 <=> 2 Pyruvate (R00226, EC 2.2.1.6). Catalysed by acetolactate synthase I/II/III large subunit: ilvI (AMOL_1497), als (AMOL_2373); acetolactate synthase I/III small subunit: ilvH (AMOL_1496).
(2) (S)-2-Acetolactate <=> 3-Hydroxy-3-methyl-2-oxobutanoic acid (R05071, EC 1.1.1.86). Catalysed by ketol-acid reductoisomerase: ilvC (AMOL_2462).
(3) 3-Hydroxy-3-methyl-2-oxobutanoic acid => (R)-2,3-Dihydroxy-3-methylbutanoate. (R)-2,3-Dihydroxy-3-methylbutanoate + NADP+ <=> 3-Hydroxy-3-methyl-2-oxobutanoic acid + NADPH + H+ (R04440, EC 1.1.1.86). Catalysed by ketol-acid reductoisomerase: ilvC.
* Alternative to steps 2-3: (S)-2-Acetolactate => (R)-2,3-Dihydroxy-3-methylbutanoate. (R)-2,3-Dihydroxy-3-methylbutanoate + NADP+ <=> (S)-2-Acetolactate + NADPH + H+ (R04439, EC 1.1.1.86). Catalysed by ketol-acid reductoisomerase: ilvC.
(4) (R)-2,3-Dihydroxy-3-methylbutanoate <=> 3-Methyl-2-oxobutanoic acid. (R)-2,3-Dihydroxy-3-methylbutanoate <=> 3-Methyl-2-oxobutanoic acid + H2O (R04441, EC 4.2.1.9). Catalysed by dihydroxy-acid dehydratase: ilvD (AMOL_2547).
(5) 3-Methyl-2-oxobutanoic acid <=> L-Valine. L-Valine + 2-Oxoglutarate <=> 3-Methyl-2-oxobutanoic acid + L-Glutamate (R01214, EC 2.6.1.42). Catalysed by branched-chain amino acid aminotransferase: ilvE (AMOL_0152).
(6) New starting compound: 2-Oxobutanoate <=> (S)-2-Aceto-2-hydroxybutanoate. Pyruvate + 2-Oxobutanoate <=> (S)-2-Aceto-2-hydroxybutanoate + CO2 (R08648, EC 2.2.1.6). Catalysed by acetolactate synthase I/II/III large subunit: ilvI, als; acetolactate synthase I/III small subunit: ilvH.
(7) (S)-2-Aceto-2-hydroxybutanoate <=> (R)-3-Hydroxy-3-methyl-2-oxopentanoate (R05069, EC 1.1.1.86). Catalysed by ketol-acid reductoisomerase: ilvC.
(8) (R)-3-Hydroxy-3-methyl-2-oxopentanoate => (R)-2,3-Dihydroxy-3-methylpentanoate. (R)-2,3-Dihydroxy-3-methylpentanoate + NADP+ <=> (R)-3-Hydroxy-3-methyl-2-oxopentanoate + NADPH + H+ (R05068, EC 1.1.1.86). Catalysed by ketol-acid reductoisomerase: ilvC.
(9) (R)-2,3-Dihydroxy-3-methylpentanoate <=> (S)-3-Methyl-2-oxopentanoic acid. (R)-2,3-Dihydroxy-3-methylpentanoate <=> (S)-3-Methyl-2-oxopentanoic acid + H2O (R05070, EC 4.2.1.9). Catalysed by dihydroxy-acid dehydratase: ilvD.
(10) (S)-3-Methyl-2-oxopentanoic acid <=> L-Isoleucine. L-Isoleucine + 2-Oxoglutarate <=> (S)-3-Methyl-2-oxopentanoic acid + L-Glutamate (R02199, EC 2.6.1.42). Catalysed by branched-chain amino acid aminotransferase: ilvE.

Reaction sequence 4
(1) L-Glutamate <=> L-Glutamyl-tRNA(Glu). tRNA(Glu) + L-Glutamate + ATP <=> L-Glutamyl-tRNA(Glu) + Diphosphate + AMP (R05578, EC 6.1.1.17). Catalysed by glutamyl-tRNA synthetase: gltX2 (AMOL_0042), gltX1 (AMOL_1444).
(2) L-Glutamyl-tRNA(Glu) <=> (S)-4-Amino-5-oxopentanoate. L-Glutamyl-tRNA(Glu) + NADPH + H+ <=> (S)-4-Amino-5-oxopentanoate + tRNA(Glu) + NADP+ (R04109, EC 1.2.1.70). Catalysed by glutamyl-tRNA reductase: hemA (AMOL_0434).
(3) (S)-4-Amino-5-oxopentanoate <=> 5-Aminolevulinate. 5-Aminolevulinate <=> (S)-4-Amino-5-oxopentanoate (R02272, EC 5.4.3.8). Catalysed by glutamate-1-semialdehyde 2,1-aminomutase: hemL (AMOL_1127).
(4) 5-Aminolevulinate <=> Porphobilinogen. 2 5-Aminolevulinate <=> Porphobilinogen + 2 H2O (R00036, EC 4.2.1.24). Catalysed by porphobilinogen synthase: hemB (AMOL_1412).
(5) Porphobilinogen <=> Hydroxymethylbilane. 4 Porphobilinogen + H2O <=> Hydroxymethylbilane + 4 Ammonia (R00084, EC 2.5.1.61). Catalysed by hydroxymethylbilane synthase: hemC (AMOL_2409).
(6) Hydroxymethylbilane <=> Uroporphyrinogen III. Hydroxymethylbilane <=> Uroporphyrinogen III + H2O (R03165, EC 4.2.1.75). Catalysed by uroporphyrinogen-III synthase: hemD (AMOL_1491).
(7) Uroporphyrinogen III <=> Coproporphyrinogen III. Uroporphyrinogen III <=> Coproporphyrinogen III + 4 CO2 (R03197, EC 4.1.1.37). Catalysed by uroporphyrinogen decarboxylase: hemE (AMOL_1925).
(8) Coproporphyrinogen III <=> Protoporphyrinogen IX. Coproporphyrinogen III + Oxygen <=> Protoporphyrinogen IX + 2 CO2 + 2 H2O (R03220, EC 1.3.3.3). Catalysed by coproporphyrinogen III oxidase: hemF (AMOL_1191). Alternatively: Coproporphyrinogen III + 2 S-Adenosyl-L-methionine <=> Protoporphyrinogen IX + 2 CO2 + 2 L-Methionine + 2 5'-Deoxyadenosine (R06895, EC 1.3.98.3). Catalysed by oxygen-independent coproporphyrinogen III oxidase: hemN2 (AMOL_1402).
(9) Protoporphyrinogen IX <=> Protoporphyrin. Protoporphyrinogen IX + 3 Acceptor <=> Protoporphyrin + 3 Reduced acceptor (R12605, EC 1.3.99.-). Catalysed by protoporphyrinogen IX oxidase: AMOL_0052.
(10) Protoporphyrin <=> Heme. Protoporphyrin + Fe2+ <=> Heme + 2 H+ (R00310, EC 4.98.1.1). Catalysed by protoporphyrin/coproporphyrin ferrochelatase: hemH (AMOL_0585).

Reaction sequence 5
(1) 5-Phospho-alpha-D-ribose 1-diphosphate <=> 1-(5-Phospho-D-ribosyl)-ATP. 1-(5-Phospho-D-ribosyl)-ATP + Diphosphate <=> ATP + 5-Phospho-alpha-D-ribose 1-diphosphate (R01071, EC 2.4.2.17). Catalysed by ATP phosphoribosyltransferase: hisG(S) (AMOL_0370).
(2) 1-(5-Phospho-D-ribosyl)-ATP <=> Phosphoribosyl-AMP. 1-(5-Phospho-D-ribosyl)-ATP + H2O <=> Phosphoribosyl-AMP + Diphosphate (R04035, EC 3.6.1.31). Catalysed by phosphoribosyl-AMP cyclohydrolase / phosphoribosyl-ATP pyrophosphohydrolase: hisIE (AMOL_0150).
(3) Phosphoribosyl-AMP <=> 5-(5-Phospho-D-ribosylaminoformimino)-1-(5-phosphoribosyl)-imidazole-4-carboxamide. Phosphoribosyl-AMP + H2O <=> 5-(5-Phospho-D-ribosylaminoformimino)-1-(5-phosphoribosyl)-imidazole-4-carboxamide (R04037, EC 3.5.4.19). Catalysed by phosphoribosyl-AMP cyclohydrolase / phosphoribosyl-ATP pyrophosphohydrolase: hisIE.
(4) 5-(5-Phospho-D-ribosylaminoformimino)-1-(5-phosphoribosyl)-imidazole-4-carboxamide <=> N-(5'-Phospho-D-1'-ribulosylformimino)-5-amino-1-(5''-phospho-D-ribosyl)-4-imidazolecarboxamide (R04640, EC 5.3.1.16). Catalysed by phosphoribosylformimino-5-aminoimidazole carboxamide ribotide isomerase: hisA (AMOL_0516).
(5) N-(5'-Phospho-D-1'-ribulosylformimino)-5-amino-1-(5''-phospho-D-ribosyl)-4-imidazolecarboxamide <=> D-erythro-1-(Imidazol-4-yl)glycerol 3-phosphate. N-(5'-Phospho-D-1'-ribulosylformimino)-5-amino-1-(5''-phospho-D-ribosyl)-4-imidazolecarboxamide + L-Glutamine <=> D-erythro-1-(Imidazol-4-yl)glycerol 3-phosphate + 1-(5'-Phosphoribosyl)-5-amino-4-imidazolecarboxamide + L-Glutamate (R04558, EC 4.3.2.10). Catalysed by imidazole glycerol-phosphate synthase subunit HisF: hisF (AMOL_0046); imidazole glycerol-phosphate synthase subunit HisH: hisH (AMOL_0518).
(6) D-erythro-1-(Imidazol-4-yl)glycerol 3-phosphate <=> 3-(Imidazol-4-yl)-2-oxopropyl phosphate. D-erythro-1-(Imidazol-4-yl)glycerol 3-phosphate <=> 3-(Imidazol-4-yl)-2-oxopropyl phosphate + H2O (R03457, EC 4.2.1.19). Catalysed by imidazoleglycerol-phosphate dehydratase: hisB (AMOL_1677).
(7) 3-(Imidazol-4-yl)-2-oxopropyl phosphate <=> L-Histidinol phosphate. L-Histidinol phosphate + 2-Oxoglutarate <=> 3-(Imidazol-4-yl)-2-oxopropyl phosphate + L-Glutamate (R03243, EC 2.6.1.9). Catalysed by histidinol-phosphate aminotransferase: hisC (AMOL_0268).
(8) L-Histidinol phosphate <=> L-Histidinol. L-Histidinol phosphate + H2O <=> L-Histidinol + Orthophosphate (R03013, EC 3.1.3.15). Catalysed by histidinol-phosphatase (PHP family): hisJ (AMOL_2326).
(9) L-Histidinol <=> L-Histidinal. L-Histidinol + NAD+ <=> L-Histidinal + NADH + H+ (R03012, EC 1.1.1.23). Catalysed by histidinol dehydrogenase: hisD (AMOL_0431).
(10) L-Histidinal <=> L-Histidine. L-Histidinal + H2O + NAD+ <=> L-Histidine + NADH + H+ (R01163, EC 1.1.1.23). Catalysed by histidinol dehydrogenase: hisD.

Reaction sequence 6
(1) L-Aspartate <=> 4-Phospho-L-aspartate. ATP + L-Aspartate <=> ADP + 4-Phospho-L-aspartate (R00480, EC 2.7.2.4). Catalysed by aspartate kinase: lysC (AMOL_1452), AMOL_1621.
(2) 4-Phospho-L-aspartate <=> L-Aspartate 4-semialdehyde. L-Aspartate 4-semialdehyde + Orthophosphate + NADP+ <=> 4-Phospho-L-aspartate + NADPH + H+ (R02291, EC 1.2.1.11). Catalysed by aspartate-semialdehyde dehydrogenase: asd (AMOL_1927).
(3) L-Aspartate 4-semialdehyde <=> (2S,4S)-4-Hydroxy-2,3,4,5-tetrahydrodipicolinate. L-Aspartate 4-semialdehyde + Pyruvate <=> (2S,4S)-4-Hydroxy-2,3,4,5-tetrahydrodipicolinate + H2O (R10147, EC 4.3.3.7). Catalysed by 4-hydroxy-tetrahydrodipicolinate synthase: dapA (AMOL_1853).
(4) (2S,4S)-4-Hydroxy-2,3,4,5-tetrahydrodipicolinate <=> 2,3,4,5-Tetrahydrodipicolinate. 2,3,4,5-Tetrahydrodipicolinate + NAD+ + H2O <=> (2S,4S)-4-Hydroxy-2,3,4,5-tetrahydrodipicolinate + NADH + H+ (R04198, EC 1.17.1.8). Catalysed by 4-hydroxy-tetrahydrodipicolinate reductase: dapB (AMOL_0287). Alternatively: 2,3,4,5-Tetrahydrodipicolinate + NADP+ + H2O <=> (2S,4S)-4-Hydroxy-2,3,4,5-tetrahydrodipicolinate + NADPH + H+ (R04199, EC 1.17.1.8). Catalysed by 4-hydroxy-tetrahydrodipicolinate reductase: dapB.
(5) 2,3,4,5-Tetrahydrodipicolinate <=> N-Succinyl-2-L-amino-6-oxoheptanedioate. Succinyl-CoA + 2,3,4,5-Tetrahydrodipicolinate + H2O <=> CoA + N-Succinyl-2-L-amino-6-oxoheptanedioate (R04365, EC 2.3.1.117). Catalysed by 2,3,4,5-tetrahydropyridine-2,6-dicarboxylate N-succinyltransferase: dapD (AMOL_1109).
(6) N-Succinyl-2-L-amino-6-oxoheptanedioate <=> N-Succinyl-LL-2,6-diaminoheptanedioate. N-Succinyl-LL-2,6-diaminoheptanedioate + 2-Oxoglutarate <=> N-Succinyl-2-L-amino-6-oxoheptanedioate + L-Glutamate (R04475, EC 2.6.1.17). Catalysed by acetylornithine/N-succinyldiaminopimelate aminotransferase: argD (AMOL_2433).
(7) N-Succinyl-LL-2,6-diaminoheptanedioate <=> LL-2,6-Diaminoheptanedioate. N-Succinyl-LL-2,6-diaminoheptanedioate + H2O <=> Succinate + LL-2,6-Diaminoheptanedioate (R02734, EC 3.5.1.18). Catalysed by succinyl-diaminopimelate desuccinylase: pepV (AMOL_1140), dapE (AMOL_1268).
(8) LL-2,6-Diaminoheptanedioate <=> meso-2,6-Diaminoheptanedioate (R02735, EC 5.1.1.7). Catalysed by diaminopimelate epimerase: dapF (AMOL_0130).
(9) meso-2,6-Diaminoheptanedioate <=> L-Lysine. meso-2,6-Diaminoheptanedioate <=> L-Lysine + CO2 (R00451, EC 4.1.1.20). Catalysed by diaminopimelate decarboxylase: lysA (AMOL_0265).

Reaction sequence 7 (genes listed for only part of it)
(1) L-Aspartate <=> 4-Phospho-L-aspartate. Reaction R00480 (lysC, AMOL_1621), as in step 1 of reaction sequence 6.
(2) 4-Phospho-L-aspartate <=> L-Aspartate 4-semialdehyde. Reaction R02291 (asd), as in step 2 of reaction sequence 6.
(3) L-Aspartate 4-semialdehyde <=> L-Homoserine. L-Homoserine + NAD+ <=> L-Aspartate 4-semialdehyde + NADH + H+ (R01773, EC 1.1.1.3). Catalysed by homoserine dehydrogenase: hom (AMOL_0088). Alternatively: L-Homoserine + NADP+ <=> L-Aspartate 4-semialdehyde + NADPH + H+ (R01775, EC 1.1.1.3). Catalysed by homoserine dehydrogenase: hom.
(4) L-Homoserine <=> O-Succinyl-L-homoserine. Succinyl-CoA + L-Homoserine <=> CoA + O-Succinyl-L-homoserine (R01777, EC 2.3.1.46). Catalysed by homoserine O-acetyltransferase/O-succinyltransferase: metX (AMOL_1198).
(5) O-Succinyl-L-homoserine <=> L-Cystathionine. O-Succinyl-L-homoserine + L-Cysteine <=> L-Cystathionine + Succinate (R03260, EC 2.5.1.48). Catalysed by cystathionine gamma-synthase: AMOL_0702.
(6) From the product of step 3: L-Homoserine <=> O-Phospho-L-homoserine. ATP + L-Homoserine <=> ADP + O-Phospho-L-homoserine (R01771, EC 2.7.1.39). Catalysed by homoserine kinase: thrB (AMOL_0316); homoserine kinase type II: AMOL_1537.
(7) O-Phospho-L-homoserine <=> L-Cystathionine. Reaction R13363. No gene is listed for this step.
(8) L-Cystathionine <=> L-Homocysteine. L-Cystathionine + H2O <=> L-Homocysteine + Ammonia + Pyruvate (R01286, EC 4.4.1.13). Catalysed by cysteine-S-conjugate beta-lyase: metC (AMOL_0703); cysteine-S-conjugate beta-lyase: AMOL_2349.
(9) L-Homocysteine <=> L-Methionine. 5-Methyltetrahydrofolate + L-Homocysteine <=> Tetrahydrofolate + L-Methionine (R00946, EC 2.1.1.13). Catalysed by 5-methyltetrahydrofolate--homocysteine methyltransferase: metH (AMOL_0154). Alternatively: 5-Methyltetrahydropteroyltri-L-glutamate + L-Homocysteine <=> Tetrahydropteroyltri-L-glutamate + L-Methionine (R04405, EC 2.1.1.14). Catalysed by 5-methyltetrahydropteroyltriglutamate--homocysteine methyltransferase: metE (AMOL_1780).

Reaction sequence 8
(1) ADP <=> dADP. dADP + Thioredoxin disulfide + H2O <=> Thioredoxin + ADP (R02017, EC 1.17.4.1). Catalysed by ribonucleoside-diphosphate reductase alpha chain: nrdA (AMOL_0018); ribonucleoside-diphosphate reductase beta chain: nrdB (AMOL_0019).
(2) dADP <=> dATP. ATP + dADP <=> ADP + dATP (R01137, EC 2.7.4.6). Catalysed by nucleoside-diphosphate kinase: ndk (AMOL_2418).
(3) New starting compound: GDP <=> dGDP. dGDP + Thioredoxin disulfide + H2O <=> GDP + Thioredoxin (R02019, EC 1.17.4.1). Catalysed by ribonucleoside-diphosphate reductase alpha chain: nrdA; ribonucleoside-diphosphate reductase beta chain: nrdB.
(4) dGDP <=> dGTP. ATP + dGDP <=> ADP + dGTP (R01857, EC 2.7.4.6). Catalysed by nucleoside-diphosphate kinase: ndk.
(5) New starting compound: CDP <=> dCDP. dCDP + Thioredoxin disulfide + H2O <=> Thioredoxin + CDP (R02024, EC 1.17.4.1). Catalysed by ribonucleoside-diphosphate reductase alpha chain: nrdA; ribonucleoside-diphosphate reductase beta chain: nrdB.
(6) dCDP <=> dCTP. ATP + dCDP <=> ADP + dCTP (R02326, EC 2.7.4.6). Catalysed by nucleoside-diphosphate kinase: ndk.
(7) New starting compound: UDP <=> dUDP. dUDP + Thioredoxin disulfide + H2O <=> Thioredoxin + UDP (R02018, EC 1.17.4.1). Catalysed by ribonucleoside-diphosphate reductase alpha chain: nrdA; ribonucleoside-diphosphate reductase beta chain: nrdB.
(8) dUDP <=> dUTP. ATP + dUDP <=> ADP + dUTP (R02331, EC 2.7.4.6). Catalysed by nucleoside-diphosphate kinase: ndk.

Reaction sequence 9
(1) Oxaloacetate <=> Phosphoenolpyruvate. ATP + Oxaloacetate <=> ADP + Phosphoenolpyruvate + CO2 (R00341, EC 4.1.1.49). Catalysed by phosphoenolpyruvate carboxykinase (ATP): pckA (AMOL_1431).
(2) Phosphoenolpyruvate <=> 2-Phospho-D-glycerate. 2-Phospho-D-glycerate <=> Phosphoenolpyruvate + H2O (R00658, EC 4.2.1.11). Catalysed by enolase 1/2/3: eno (AMOL_2622).
(3) 2-Phospho-D-glycerate <=> 3-Phospho-D-glycerate (R01518, EC 5.4.2.12). Catalysed by 2,3-bisphosphoglycerate-independent phosphoglycerate mutase: pgm (AMOL_2322).
(4) 3-Phospho-D-glycerate <=> 3-Phospho-D-glyceroyl phosphate. ATP + 3-Phospho-D-glycerate <=> ADP + 3-Phospho-D-glyceroyl phosphate (R01512, EC 2.7.2.3). Catalysed by phosphoglycerate kinase: pgk (AMOL_0262).
(5) 3-Phospho-D-glyceroyl phosphate <=> D-Glyceraldehyde 3-phosphate. D-Glyceraldehyde 3-phosphate + Orthophosphate + NAD+ <=> 3-Phospho-D-glyceroyl phosphate + NADH + H+ (R01061, EC 1.2.1.12). Catalysed by glyceraldehyde 3-phosphate dehydrogenase (phosphorylating): gapA (AMOL_0261).
(6) D-Glyceraldehyde 3-phosphate <=> Glycerone phosphate (R01015, EC 5.3.1.1). Catalysed by triosephosphate isomerase (TIM): tpiA (AMOL_0263).
(7) Glycerone phosphate + D-Glyceraldehyde 3-phosphate <=> D-Fructose 1,6-bisphosphate. D-Fructose 1,6-bisphosphate <=> Glycerone phosphate + D-Glyceraldehyde 3-phosphate (R01068, EC 4.1.2.13). Catalysed by fructose-bisphosphate aldolase, class II: fbaA (AMOL_0425).
(8) D-Fructose 1,6-bisphosphate <=> D-Fructose 6-phosphate. D-Fructose 1,6-bisphosphate + H2O <=> D-Fructose 6-phosphate + Orthophosphate (R00762, EC 3.1.3.11). Catalysed by fructose-1,6-bisphosphatase I: fbp (AMOL_1439).

Reaction sequence 10
(1) GTP <=> Formamidopyrimidine nucleoside triphosphate. GTP + H2O <=> Formamidopyrimidine nucleoside triphosphate (R00428, EC 3.5.4.16). Catalysed by GTP cyclohydrolase IA: folE (AMOL_2076); GTP cyclohydrolase I: AMOL_2211.
(2) Formamidopyrimidine nucleoside triphosphate <=> 2,5-Diaminopyrimidine nucleoside triphosphate. Formamidopyrimidine nucleoside triphosphate + H2O <=> 2,5-Diaminopyrimidine nucleoside triphosphate + Formate (R05046, EC 3.5.4.16). Catalysed by GTP cyclohydrolase IA: folE; GTP cyclohydrolase I: AMOL_2211.

Name of this pathway: Metabolic pathways - Malaciobacter molluscorum
KEGG pathway amol01100
Class: Pathway map
